TRUNC_100 (petemeng/metagenomics-best-practices): poly(glycerol phosphate) wall teichoic acid biosynthesis
Organism: an organism or community that the file does not name
4 reactions and 5 genes.

- H2O + ATP => H+ + ADP + Phosphate in the cytosol. ATP phosphohydrolase (protein-secreting) (EC 7.1.2.2), encoded by TRUNC_100__k141_33473_16 or TRUNC_100__k141_21507_134 or TRUNC_100__k141_29181_70 or TRUNC_100__k141_32645_12. KEGG R00086; MetaNetX MNXR96131.
- H2O + UDP-N-acetylglucosamine => UDP + N-Acetyl-D-mannosamine in the cytosol. UDP-N-acetyl-D-glucosamine 2-epimerase (EC 5.1.3.14), no gene assigned. KEGG R00414; MetaNetX MNXR105025.
- UDP-N-acetylglucosamine <=> UDP-N-acetyl-D-mannosamine in the cytosol. UDP-N-acetyl-D-glucosamine 2-epimerase (EC 5.1.3.14), encoded by TRUNC_100__k141_21924_35. MetaNetX MNXR105024.
- H2O + UDP-N-acetyl-D-mannosamine => UDP + N-Acetyl-D-mannosamine in the cytosol. N-acetyl-D-mannosamine N-acetylmannosaminohydrolase (EC 5.1.3.14), encoded by TRUNC_100__k141_21924_35. MetaNetX MNXR107680.

Genes: TRUNC_100__k141_33473_16, TRUNC_100__k141_21507_134, TRUNC_100__k141_29181_70, TRUNC_100__k141_32645_12, TRUNC_100__k141_21924_35